Galactose metabolism in Clostridium bornimense
Subsystem of KBase model GCF_000577895.1, a genome-scale metabolic model of Clostridium bornimense. It holds 3 reactions and 7 genes.
The model file names no subsystems; reactions are grouped by the subsystem or pathway that their identifiers have in BiGG, VMH, KEGG or MetaCyc, so a group may be only a fragment of its pathway.

- ATP + D-Tagatose 6-phosphate ⇌ ADP + H+ + D-Tagatose 1,6-biphosphate in the cytosol. ATP:D-tagatose-6-phosphate 1-phosphotransferase (EC 2.7.1.11, 2.7.1.144, 2.7.1.56), encoded by CM240_RS01430 or (CM240_RS02805 and CM240_RS06460 and CM240_RS10640).
- UDP-glucose ⇌ UDP-galactose in the cytosol. UDPglucose 4-epimerase (EC 5.1.3.2), encoded by CM240_RS06625 and CM240_RS08165.
- UTP + D-Galactose 1-phosphate ⇌ PPi + UDP-galactose in the cytosol. UTP:alpha-D-galactose-1-phosphate uridylyltransferase (EC 2.7.7.10), encoded by CM240_RS02175.